Metabolic pathways - Sulfitobacter sp. D7 (part 3 of 8)
KEGG pathway suld01100
Organism: Sulfitobacter sp. D7 (Prokaryotes > Bacteria > Alphaproteobacteria > Sulfitobacter)
Projected from a reference pathway through KEGG orthologs, so not all of it need apply to this organism.

Pyrimidine ribonucleotide biosynthesis, UMP => UDP/UTP,CDP/CTP (module M00052, complete in this genome):
(2) UDP <=> UTP. ATP + UDP <=> ADP + UTP (R00156, EC 2.7.4.6). Catalysed by nucleoside-diphosphate kinase: B5M07_08835.
(3) UTP <=> CTP. ATP + UTP + Ammonia <=> ADP + Orthophosphate + CTP (R00571, EC 6.3.4.2). Catalysed by CTP synthase: B5M07_12140. Alternatively: ATP + UTP + L-Glutamine + H2O <=> ADP + Orthophosphate + CTP + L-Glutamate (R00573, EC 6.3.4.2). Catalysed by CTP synthase: B5M07_12140.
(4) CTP <=> CDP. ATP + CDP <=> ADP + CTP (R00570, EC 2.7.4.6). Catalysed by nucleoside-diphosphate kinase: B5M07_08835.

Ectoine biosynthesis, aspartate => ectoine (module M00033, complete in this genome):
(1) L-Aspartate <=> 4-Phospho-L-aspartate. Reaction R00480 (B5M07_12925, B5M07_16470), as in step 1 of module M00016.
(2) 4-Phospho-L-aspartate <=> L-Aspartate 4-semialdehyde. Reaction R02291 (B5M07_01855), as in step 2 of module M00016.
(3) L-Aspartate 4-semialdehyde <=> L-2,4-Diaminobutanoate. L-Glutamate + L-Aspartate 4-semialdehyde <=> 2-Oxoglutarate + L-2,4-Diaminobutanoate (R06977, EC 2.6.1.76). Catalysed by diaminobutyrate-2-oxoglutarate transaminase: B5M07_16460; L-2,4-diaminobutyrate transaminase: B5M07_16320.
(4) L-2,4-Diaminobutanoate <=> N(gamma)-Acetyldiaminobutyrate. L-2,4-Diaminobutanoate + Acetyl-CoA <=> N(gamma)-Acetyldiaminobutyrate + CoA (R06978, EC 2.3.1.178). Catalysed by L-2,4-diaminobutyric acid acetyltransferase: B5M07_16455.
(5) N(gamma)-Acetyldiaminobutyrate <=> Ectoine. N(gamma)-Acetyldiaminobutyrate <=> H2O + Ectoine (R06979, EC 4.2.1.108). Catalysed by L-ectoine synthase: B5M07_16465.

Histidine degradation, histidine => N-formiminoglutamate => glutamate (module M00045, complete in this genome):
(1) L-Histidine <=> Urocanate. L-Histidine <=> Urocanate + Ammonia (R01168, EC 4.3.1.3). Catalysed by histidine ammonia-lyase: B5M07_05515.
(2) Urocanate <=> 4-Imidazolone-5-propanoate. 4-Imidazolone-5-propanoate <=> Urocanate + H2O (R02914, EC 4.2.1.49). Catalysed by urocanate hydratase: B5M07_05505.
(3) 4-Imidazolone-5-propanoate <=> N-Formimino-L-glutamate. 4-Imidazolone-5-propanoate + H2O <=> N-Formimino-L-glutamate (R02288, EC 3.5.2.7). Catalysed by imidazolonepropionase: B5M07_05520.
(4) N-Formimino-L-glutamate <=> N-Formyl-L-glutamate. N-Formimino-L-glutamate + H2O <=> N-Formyl-L-glutamate + Ammonia (R02286, EC 3.5.3.13). Catalysed by formimidoylglutamate deiminase: B5M07_05525.
(5) N-Formyl-L-glutamate <=> L-Glutamate. N-Formyl-L-glutamate + H2O <=> Formate + L-Glutamate (R00525, EC 3.5.1.68). Catalysed by N-formylglutamate deformylase: B5M07_05510.

Coenzyme A biosynthesis, pantothenate => CoA (module M00120, complete in this genome):
(1) Pantothenate <=> D-4'-Phosphopantothenate. ATP + Pantothenate <=> ADP + D-4'-Phosphopantothenate (R03018, EC 2.7.1.33). Catalysed by type III pantothenate kinase: B5M07_10900.
(2) D-4'-Phosphopantothenate <=> (R)-4'-Phosphopantothenoyl-L-cysteine. CTP + D-4'-Phosphopantothenate + L-Cysteine <=> CMP + Diphosphate + (R)-4'-Phosphopantothenoyl-L-cysteine (R04231, EC 6.3.2.5). Catalysed by phosphopantothenoylcysteine decarboxylase / phosphopantothenate---cysteine ligase: B5M07_02885.
(3) (R)-4'-Phosphopantothenoyl-L-cysteine <=> Pantetheine 4'-phosphate. (R)-4'-Phosphopantothenoyl-L-cysteine <=> Pantetheine 4'-phosphate + CO2 (R03269, EC 4.1.1.36). Catalysed by phosphopantothenoylcysteine decarboxylase / phosphopantothenate---cysteine ligase: B5M07_02885.
(4) Pantetheine 4'-phosphate <=> Dephospho-CoA. ATP + Pantetheine 4'-phosphate <=> Diphosphate + Dephospho-CoA (R03035, EC 2.7.7.3). Catalysed by pantetheine-phosphate adenylyltransferase: B5M07_07965.
(5) Dephospho-CoA <=> CoA. ATP + Dephospho-CoA <=> ADP + CoA (R00130, EC 2.7.1.24). Catalysed by dephospho-CoA kinase: B5M07_00515.

Molybdenum cofactor biosynthesis, GTP => molybdenum cofactor (module M00880, complete in this genome):
(1) GTP <=> (8S)-3',8-Cyclo-7,8-dihydroguanosine 5'-triphosphate. GTP + S-Adenosyl-L-methionine + Reduced acceptor <=> (8S)-3',8-Cyclo-7,8-dihydroguanosine 5'-triphosphate + 5'-Deoxyadenosine + L-Methionine + Acceptor (R09394, EC 4.1.99.22). Catalysed by GTP 3',8-cyclase: B5M07_11090.
(2) (8S)-3',8-Cyclo-7,8-dihydroguanosine 5'-triphosphate <=> Precursor Z. (8S)-3',8-Cyclo-7,8-dihydroguanosine 5'-triphosphate + H2O <=> Precursor Z + Diphosphate (R11372, EC 4.6.1.17). Catalysed by cyclic pyranopterin monophosphate synthase: B5M07_08245.
(3) Precursor Z <=> Molybdopterin. Precursor Z + 2 Thiocarboxy-[sulfur-carrier protein] <=> Molybdopterin + 2 Sulfur-carrier protein (R09395, EC 2.8.1.12). Catalysed by molybdopterin synthase catalytic subunit: B5M07_14075.
(4) Molybdopterin <=> Adenylated molybdopterin. ATP + Molybdopterin <=> Diphosphate + Adenylated molybdopterin (R09726, EC 2.7.7.75). Catalysed by molybdopterin adenylyltransferase: B5M07_14005.
(5) Adenylated molybdopterin <=> Molybdoenzyme molybdenum cofactor. Adenylated molybdopterin + Molybdate <=> Molybdoenzyme molybdenum cofactor + AMP + H2O (R09735, EC 2.10.1.1). Catalysed by molybdopterin molybdotransferase: B5M07_08240, B5M07_13940.

Adenine ribonucleotide biosynthesis, IMP => ADP,ATP (module M00049, complete in this genome):
(1) IMP <=> N6-(1,2-Dicarboxyethyl)-AMP. GTP + IMP + L-Aspartate <=> GDP + Orthophosphate + N6-(1,2-Dicarboxyethyl)-AMP (R01135, EC 6.3.4.4). Catalysed by adenylosuccinate synthase: B5M07_12115.
(2) N6-(1,2-Dicarboxyethyl)-AMP <=> AMP. N6-(1,2-Dicarboxyethyl)-AMP <=> Fumarate + AMP (R01083, EC 4.3.2.2). Catalysed by adenylosuccinate lyase: B5M07_07045.
(3) AMP <=> ADP. ATP + AMP <=> 2 ADP (R00127, EC 2.7.4.3). Catalysed by adenylate kinase: B5M07_14725.
(4) ADP <=> ATP. ATP + NDP <=> ADP + Nucleoside triphosphate (R00331, EC 2.7.4.6). Catalysed by nucleoside-diphosphate kinase: B5M07_08835.

C1-unit interconversion, prokaryotes (module M00140, complete in this genome):
(1) Tetrahydrofolate <=> 5,10-Methylenetetrahydrofolate. 5,10-Methylenetetrahydrofolate + Glycine + H2O <=> Tetrahydrofolate + L-Serine (R00945, EC 2.1.2.1). Catalysed by glycine hydroxymethyltransferase: glyA (B5M07_13530).
(2) 5,10-Methylenetetrahydrofolate <=> 5,10-Methenyltetrahydrofolate. 5,10-Methylenetetrahydrofolate + NADP+ <=> 5,10-Methenyltetrahydrofolate + NADPH (R01220, EC 1.5.1.5). Catalysed by methylenetetrahydrofolate dehydrogenase (NADP+) / methenyltetrahydrofolate cyclohydrolase: B5M07_13150.
(3) 5,10-Methenyltetrahydrofolate <=> 10-Formyltetrahydrofolate. 5,10-Methenyltetrahydrofolate + H2O <=> 10-Formyltetrahydrofolate + H+ (R01655, EC 3.5.4.9). Catalysed by methylenetetrahydrofolate dehydrogenase (NADP+) / methenyltetrahydrofolate cyclohydrolase: B5M07_13150.
(4) 10-Formyltetrahydrofolate <=> Tetrahydrofolate. Tetrahydrofolate + Formate + ATP <=> ADP + Orthophosphate + 10-Formyltetrahydrofolate (R00943, EC 6.3.4.3). Catalysed by formate--tetrahydrofolate ligase: B5M07_13155.

Entner-Doudoroff pathway, glucose-6P => glyceraldehyde-3P + pyruvate (module M00008, complete in this genome):
(1) beta-D-Glucose 6-phosphate <=> D-Glucono-1,5-lactone 6-phosphate. Reaction R02736 (B5M07_03280, B5M07_09715), as in step 1 of module M00004.
(2) D-Glucono-1,5-lactone 6-phosphate <=> 6-Phospho-D-gluconate. Reaction R02035 (B5M07_09710), as in step 2 of module M00004.
(3) 6-Phospho-D-gluconate <=> 2-Dehydro-3-deoxy-6-phospho-D-gluconate. 6-Phospho-D-gluconate <=> 2-Dehydro-3-deoxy-6-phospho-D-gluconate + H2O (R02036, EC 4.2.1.12). Catalysed by phosphogluconate dehydratase: B5M07_03285.
(4) 2-Dehydro-3-deoxy-6-phospho-D-gluconate <=> D-Glyceraldehyde 3-phosphate + Pyruvate (R05605, EC 4.1.2.14). Catalysed by 2-dehydro-3-deoxyphosphogluconate aldolase / (4S)-4-hydroxy-2-oxoglutarate aldolase: B5M07_03290.

Glycine cleavage system (module M00621, complete in this genome):
(1) Glycine + Lipoylprotein <=> [Protein]-S8-aminomethyldihydrolipoyllysine + CO2 (R03425, EC 1.4.4.2). Catalysed by glycine cleavage system P protein (glycine dehydrogenase): B5M07_02995.
(2) [Protein]-S8-aminomethyldihydrolipoyllysine + Tetrahydrofolate <=> Dihydrolipoylprotein + 5,10-Methylenetetrahydrofolate + Ammonia (R04125, EC 2.1.2.10). Catalysed by glycine cleavage system T protein (aminomethyltransferase): gcvT (B5M07_02985).
(3) Dihydrolipoylprotein <=> Lipoylprotein. Dihydrolipoylprotein + NAD+ <=> Lipoylprotein + NADH + H+ (R03815, EC 1.8.1.4). Catalysed by dihydrolipoyl dehydrogenase: B5M07_04910, B5M07_07905.
(4) From the substrate of step 2: Glycine + Tetrahydrofolate <=> Ammonia + 5,10-Methylenetetrahydrofolate. Glycine + Tetrahydrofolate + NAD+ <=> 5,10-Methylenetetrahydrofolate + Ammonia + CO2 + NADH + H+ (R01221, EC 1.4.1.27). Catalysed by glycine cleavage system P protein (glycine dehydrogenase): B5M07_02995; dihydrolipoyl dehydrogenase: B5M07_04910, B5M07_07905; glycine cleavage system T protein (aminomethyltransferase): gcvT; glycine cleavage system H protein: B5M07_02990.

Leucine biosynthesis, 2-oxoisovalerate => 2-oxoisocaproate (module M00432, complete in this genome):
(1) 3-Methyl-2-oxobutanoic acid + Acetyl-CoA <=> alpha-Isopropylmalate. alpha-Isopropylmalate + CoA <=> Acetyl-CoA + 3-Methyl-2-oxobutanoic acid + H2O (R01213, EC 2.3.3.13). Catalysed by 2-isopropylmalate synthase: B5M07_02940, B5M07_08500.
(2) alpha-Isopropylmalate => (2R,3S)-3-Isopropylmalate. alpha-Isopropylmalate <=> 2-Isopropylmaleate + H2O (R03968, EC 4.2.1.33). Catalysed by 3-isopropylmalate/(R)-2-methylmalate dehydratase large subunit: B5M07_01540; 3-isopropylmalate/(R)-2-methylmalate dehydratase small subunit: B5M07_01530. Then: (2R,3S)-3-Isopropylmalate <=> 2-Isopropylmaleate + H2O (R04001, EC 4.2.1.33). Catalysed by 3-isopropylmalate/(R)-2-methylmalate dehydratase large subunit: B5M07_01540; 3-isopropylmalate/(R)-2-methylmalate dehydratase small subunit: B5M07_01530.
(3) (2R,3S)-3-Isopropylmalate <=> 4-Methyl-2-oxopentanoate. (2R,3S)-3-Isopropylmalate + NAD+ <=> (2S)-2-Isopropyl-3-oxosuccinate + NADH + H+ (R04426, EC 1.1.1.85). Catalysed by 3-isopropylmalate dehydrogenase: B5M07_01515. Then: 4-Methyl-2-oxopentanoate + CO2 <=> (2S)-2-Isopropyl-3-oxosuccinate (R01652). Non-enzymatic.

Fatty acid biosynthesis, initiation (module M00082, complete in this genome):
(1) Acetyl-CoA <=> Malonyl-CoA. ATP + Acetyl-CoA + HCO3- <=> ADP + Orthophosphate + Malonyl-CoA (R00742, EC 6.4.1.2). Catalysed by acetyl-CoA carboxylase, biotin carboxylase subunit: B5M07_07585; acetyl-CoA carboxylase carboxyl transferase subunit alpha: B5M07_15580; acetyl-CoA carboxylase carboxyl transferase subunit beta: B5M07_15950; acetyl-CoA carboxylase biotin carboxyl carrier protein: B5M07_07590.
(2) Malonyl-CoA <=> Malonyl-[acyl-carrier protein]. Malonyl-CoA + Acyl-carrier protein <=> CoA + Malonyl-[acyl-carrier protein] (R01626, EC 2.3.1.39). Catalysed by [acyl-carrier-protein] S-malonyltransferase: B5M07_07695.
(3) From the substrate of step 1: Acetyl-CoA <=> Acetyl-[acyl-carrier protein]. Reaction R01624. No gene is listed for this step.
(4) Acetyl-[acyl-carrier protein] + Malonyl-[acyl-carrier protein] <=> Acetoacetyl-[acp]. Reaction R04355 (B5M07_05590, B5M07_07725), as in step 1 of module M00083.
* Alternative to steps 3-4: Acetyl-CoA + Malonyl-[acyl-carrier protein] <=> Acetoacetyl-[acp]. Acetyl-CoA + Malonyl-[acyl-carrier protein] <=> Acetoacetyl-[acp] + CoA + CO2 (R10707, EC 2.3.1.180). Catalysed by 3-oxoacyl-[acyl-carrier-protein] synthase III: B5M07_08620.

dTDP-L-Rha biosynthesis, Glc-1P => dTDP-L-Rha (module M00793, complete in this genome):
(1) D-Glucose 1-phosphate <=> dTDP-glucose. dTTP + D-Glucose 1-phosphate <=> Diphosphate + dTDP-glucose (R02328, EC 2.7.7.24). Catalysed by glucose-1-phosphate thymidylyltransferase: B5M07_18865.
(2) dTDP-glucose <=> dTDP-4-oxo-6-deoxy-D-glucose. dTDP-glucose <=> dTDP-4-oxo-6-deoxy-D-glucose + H2O (R06513, EC 4.2.1.46). Catalysed by dTDP-glucose 4,6-dehydratase: B5M07_18875.
(3) dTDP-4-oxo-6-deoxy-D-glucose <=> dTDP-4-dehydro-beta-L-rhamnose (R06514, EC 5.1.3.13). Catalysed by dTDP-4-dehydrorhamnose 3,5-epimerase: B5M07_18880.
(4) dTDP-4-dehydro-beta-L-rhamnose <=> dTDP-L-rhamnose. dTDP-L-rhamnose + NADP+ <=> dTDP-4-dehydro-beta-L-rhamnose + NADPH + H+ (R02777, EC 1.1.1.133). Catalysed by dTDP-4-dehydrorhamnose reductase: B5M07_18870.

Lipoic acid biosynthesis, plants and bacteria, octanoyl-ACP => dihydrolipoyl-E2/H (module M00881, complete in this genome):
(1) Octanoyl-[acp] <=> [Lipoyl-carrier protein E2]-N6-octanoyl-L-lysine. Octanoyl-[acp] + Lipoyl-carrier protein E2 <=> [Lipoyl-carrier protein E2]-N6-octanoyl-L-lysine + Acyl-carrier protein (R12427, EC 2.3.1.181). Catalysed by lipoyl(octanoyl) transferase: B5M07_06655.
(2) [Lipoyl-carrier protein E2]-N6-octanoyl-L-lysine <=> Enzyme N6-(dihydrolipoyl)lysine. [Lipoyl-carrier protein E2]-N6-octanoyl-L-lysine + [Fe-S] cluster scaffold protein carrying a [4Fe-4S]2+ cluster + 2 S-Adenosyl-L-methionine + 2 Reduced [2Fe-2S] ferredoxin + 8 H+ <=> Enzyme N6-(dihydrolipoyl)lysine + [Fe-S] cluster scaffold protein + 2 Hydrogen sulfide + 4 Fe2+ + 2 L-Methionine + 2 5'-Deoxyadenosine + 2 Oxidized [2Fe-2S] ferredoxin (R12423, EC 2.8.1.8). Catalysed by lipoyl synthase: B5M07_09935.
(3) From the substrate of step 1: Octanoyl-[acp] <=> [Glycine cleavage system H]-N6-octanoyl-L-lysine. Octanoyl-[acp] + Glycine cleavage system H <=> [Glycine cleavage system H]-N6-octanoyl-L-lysine + Acyl-carrier protein (R12428, EC 2.3.1.181). Catalysed by lipoyl(octanoyl) transferase: B5M07_06655.
(4) [Glycine cleavage system H]-N6-octanoyl-L-lysine <=> Dihydrolipoylprotein. [Glycine cleavage system H]-N6-octanoyl-L-lysine + [Fe-S] cluster scaffold protein carrying a [4Fe-4S]2+ cluster + 2 S-Adenosyl-L-methionine + 2 Reduced [2Fe-2S] ferredoxin + 8 H+ <=> Dihydrolipoylprotein + [Fe-S] cluster scaffold protein + 2 Hydrogen sulfide + 4 Fe2+ + 2 L-Methionine + 2 5'-Deoxyadenosine + 2 Oxidized [2Fe-2S] ferredoxin (R12424, EC 2.8.1.8). Catalysed by lipoyl synthase: B5M07_09935.

Guanine ribonucleotide degradation, GMP => Urate (module M00959, complete in this genome):
(1) GMP <=> Guanosine. GMP + H2O <=> Guanosine + Orthophosphate (R01227, EC 3.1.3.5). Catalysed by 5'/3'-nucleotidase: B5M07_10800; 5'-nucleotidase / UDP-sugar diphosphatase: B5M07_13360.
(2) Guanosine <=> Guanine. Guanosine + Orthophosphate <=> Guanine + alpha-D-Ribose 1-phosphate (R02147, EC 2.4.2.1). Catalysed by purine-nucleoside phosphorylase: B5M07_05035; purine-nucleoside/S-methyl-5'-thioadenosine phosphorylase / adenosine deaminase: B5M07_13615.
(3) Guanine <=> Xanthine. Guanine + H2O <=> Xanthine + Ammonia (R01676, EC 3.5.4.3). Catalysed by guanine deaminase: B5M07_04105, B5M07_12565.
(4) Xanthine <=> Urate. Reaction R02103 (B5M07_17045, B5M07_17050, B5M07_03815, B5M07_04125, B5M07_03810, B5M07_04120, B5M07_17055), as in step 7 of module M00958.

Ectoine degradation, ectoine => aspartate (module M00919, complete in this genome):
(1) Ectoine <=> N(alpha)-Acetyl-L-2,4-diaminobutyrate. Ectoine + H2O <=> N(alpha)-Acetyl-L-2,4-diaminobutyrate (R09800, EC 3.5.4.44). Catalysed by ectoine hydrolase: B5M07_16365.
(2) N(alpha)-Acetyl-L-2,4-diaminobutyrate <=> L-2,4-Diaminobutanoate. N(alpha)-Acetyl-L-2,4-diaminobutyrate + H2O <=> L-2,4-Diaminobutanoate + Acetate (R09801, EC 3.5.1.125). Catalysed by N2-acetyl-L-2,4-diaminobutanoate deacetylase: B5M07_16370.
(3) L-2,4-Diaminobutanoate <=> L-Aspartate 4-semialdehyde. Reaction R06977 (B5M07_16460, B5M07_16320), as in step 3 of module M00033.
(4) L-Aspartate 4-semialdehyde <=> L-Aspartate. L-Aspartate 4-semialdehyde + NAD+ + H2O <=> L-Aspartate + NADH + H+ (R09805, EC 1.2.1.-). Catalysed by aspartate-semialdehyde dehydrogenase: B5M07_16325.

Serine biosynthesis, glycerate-3P => serine (module M00020, complete in this genome):
(1) 3-Phospho-D-glycerate <=> 3-Phosphonooxypyruvate. 3-Phospho-D-glycerate + NAD+ <=> 3-Phosphonooxypyruvate + NADH + H+ (R01513, EC 1.1.1.95). Catalysed by D-3-phosphoglycerate dehydrogenase / 2-oxoglutarate reductase: B5M07_08435, B5M07_16495.
(2) 3-Phosphonooxypyruvate <=> O-Phospho-L-serine. O-Phospho-L-serine + 2-Oxoglutarate <=> 3-Phosphonooxypyruvate + L-Glutamate (R04173, EC 2.6.1.52). Catalysed by phosphoserine aminotransferase: B5M07_16490.
(3) O-Phospho-L-serine <=> L-Serine. O-Phospho-L-serine + H2O <=> L-Serine + Orthophosphate (R00582, EC 3.1.3.3). Catalysed by phosphoserine phosphatase: B5M07_16485.

Proline biosynthesis, glutamate => proline (module M00015, complete in this genome):
(1) L-Glutamate <=> L-Glutamyl 5-phosphate. ATP + L-Glutamate <=> ADP + L-Glutamyl 5-phosphate (R00239, EC 2.7.2.11). Catalysed by glutamate 5-kinase: B5M07_09285.
(2) L-Glutamyl 5-phosphate <=> L-Glutamate 5-semialdehyde. L-Glutamate 5-semialdehyde + Orthophosphate + NADP+ <=> L-Glutamyl 5-phosphate + NADPH + H+ (R03313, EC 1.2.1.41). Catalysed by glutamate-5-semialdehyde dehydrogenase: B5M07_09280.
(3) L-Glutamate 5-semialdehyde <=> (S)-1-Pyrroline-5-carboxylate. L-Glutamate 5-semialdehyde <=> (S)-1-Pyrroline-5-carboxylate + H2O (R03314). Non-enzymatic.
(4) (S)-1-Pyrroline-5-carboxylate <=> L-Proline. L-Proline + NADP+ <=> (S)-1-Pyrroline-5-carboxylate + NADPH + H+ (R01251, EC 1.5.1.2). Catalysed by pyrroline-5-carboxylate reductase: B5M07_13590, B5M07_19035.

UDP-Glc biosynthesis, Glc => UDP-Glc (module M00549, complete in this genome):
(1) alpha-D-Glucose <=> alpha-D-Glucose 6-phosphate. ATP + alpha-D-Glucose <=> ADP + alpha-D-Glucose 6-phosphate (R01786, EC 2.7.1.2). Catalysed by glucokinase: B5M07_05535.
(2) alpha-D-Glucose 6-phosphate <=> D-Glucose 1-phosphate. D-Glucose 1-phosphate <=> alpha-D-Glucose 6-phosphate (R00959, EC 5.4.2.2). Catalysed by phosphomannomutase / phosphoglucomutase: B5M07_05725.
(3) D-Glucose 1-phosphate <=> UDP-glucose. UTP + D-Glucose 1-phosphate <=> Diphosphate + UDP-glucose (R00289, EC 2.7.7.9). Catalysed by UTP--glucose-1-phosphate uridylyltransferase: B5M07_00190.

Betaine biosynthesis, choline => betaine (module M00555, complete in this genome):
(1) Choline <=> Betaine aldehyde. Choline + Acceptor <=> Betaine aldehyde + Reduced acceptor (R01025, EC 1.1.99.1). Catalysed by choline dehydrogenase: B5M07_12490.
(2) Betaine aldehyde <=> Betaine. Betaine aldehyde + NAD+ + H2O <=> Betaine + NADH + 2 H+ (R02565, EC 1.2.1.8). Catalysed by betaine-aldehyde dehydrogenase: B5M07_12495. Alternatively: Betaine aldehyde + NADP+ + H2O <=> Betaine + NADPH + 2 H+ (R02566, EC 1.2.1.8). Catalysed by betaine-aldehyde dehydrogenase: B5M07_12495.

Assimilatory nitrate reduction, nitrate => ammonia (module M00531, complete in this genome):
(1) Nitrate <=> Nitrite. Nitrite + Acceptor + H2O <=> Nitrate + Reduced acceptor (R00798, EC 1.7.99.-). Catalysed by assimilatory nitrate reductase catalytic subunit: B5M07_19235.
(2) Nitrite <=> Ammonia. Ammonia + 3 NAD+ + 2 H2O <=> Nitrite + 3 NADH + 3 H+ (R00787, EC 1.7.1.4). Catalysed by nitrite reductase [NAD(P)H] small subunit: B5M07_19240; nitrite reductase [NAD(P)H] large subunit: B5M07_19245. Alternatively: Ammonia + 3 NADP+ + 2 H2O <=> Nitrite + 3 NADPH + 3 H+ (R00789, EC 1.7.1.4). Catalysed by nitrite reductase [NAD(P)H] small subunit: B5M07_19240; nitrite reductase [NAD(P)H] large subunit: B5M07_19245.

Phosphatidylcholine (PC) biosynthesis, PE => PC (module M00091, complete in this genome):
(1) Phosphatidylethanolamine <=> Phosphatidyl-N-methylethanolamine. S-Adenosyl-L-methionine + Phosphatidylethanolamine <=> S-Adenosyl-L-homocysteine + Phosphatidyl-N-methylethanolamine (R02056, EC 2.1.1.17). Catalysed by phosphatidylethanolamine/phosphatidyl-N-methylethanolamine N-methyltransferase: B5M07_05615.
(2) Phosphatidyl-N-methylethanolamine <=> Phosphatidyl-N-dimethylethanolamine. S-Adenosyl-L-methionine + Phosphatidyl-N-methylethanolamine <=> S-Adenosyl-L-homocysteine + Phosphatidyl-N-dimethylethanolamine (R03424, EC 2.1.1.71). Catalysed by phosphatidylethanolamine/phosphatidyl-N-methylethanolamine N-methyltransferase: B5M07_05615.
(3) Phosphatidyl-N-dimethylethanolamine <=> Phosphatidylcholine. S-Adenosyl-L-methionine + Phosphatidyl-N-dimethylethanolamine <=> S-Adenosyl-L-homocysteine + Phosphatidylcholine (R01320, EC 2.1.1.71). Catalysed by phosphatidylethanolamine/phosphatidyl-N-methylethanolamine N-methyltransferase: B5M07_05615.

Phosphatidylethanolamine (PE) biosynthesis, PA => PS => PE (module M00093, complete in this genome):
(1) Phosphatidate <=> CDP-diacylglycerol. CTP + Phosphatidate <=> Diphosphate + CDP-diacylglycerol (R01799, EC 2.7.7.41). Catalysed by phosphatidate cytidylyltransferase: B5M07_10150.
(2) CDP-diacylglycerol <=> Phosphatidylserine. CDP-diacylglycerol + L-Serine <=> CMP + Phosphatidylserine (R01800, EC 2.7.8.8). Catalysed by CDP-diacylglycerol---serine O-phosphatidyltransferase: B5M07_05620.
(3) Phosphatidylserine <=> Phosphatidylethanolamine. Phosphatidylserine <=> Phosphatidylethanolamine + CO2 (R02055, EC 4.1.1.65). Catalysed by phosphatidylserine decarboxylase: B5M07_05625.

Arginine biosynthesis, ornithine => arginine (module M00844, complete in this genome):
(1) Carbamoyl phosphate + L-Ornithine <=> L-Citrulline. Carbamoyl phosphate + L-Ornithine <=> Orthophosphate + L-Citrulline (R01398, EC 2.1.3.3). Catalysed by ornithine carbamoyltransferase: B5M07_05785.
(2) L-Citrulline + L-Aspartate <=> N-(L-Arginino)succinate. ATP + L-Citrulline + L-Aspartate <=> AMP + Diphosphate + N-(L-Arginino)succinate (R01954, EC 6.3.4.5). Catalysed by argininosuccinate synthase: B5M07_00410.
(3) N-(L-Arginino)succinate <=> L-Arginine + Fumarate. N-(L-Arginino)succinate <=> Fumarate + L-Arginine (R01086, EC 4.3.2.1). Catalysed by argininosuccinate lyase: B5M07_04865.

GDP-Man biosynthesis, Fru-6P => GDP-Man (module M01000, complete in this genome):
(1) D-Fructose 6-phosphate <=> D-Mannose 6-phosphate. D-Mannose 6-phosphate <=> D-Fructose 6-phosphate (R00772, EC 5.3.1.8). Catalysed by mannose-1-phosphate guanylyltransferase / mannose-6-phosphate isomerase: B5M07_18810.
(2) D-Mannose 6-phosphate <=> D-Mannose 1-phosphate (R01818, EC 5.4.2.8). Catalysed by phosphomannomutase / phosphoglucomutase: B5M07_05725.
(3) D-Mannose 1-phosphate <=> GDP-mannose. GTP + D-Mannose 1-phosphate <=> Diphosphate + GDP-mannose (R00885, EC 2.7.7.13). Catalysed by mannose-1-phosphate guanylyltransferase / mannose-6-phosphate isomerase: B5M07_18810.

Cysteine biosynthesis, serine => cysteine (module M00021, complete in this genome):
(1) L-Serine <=> O-Acetyl-L-serine. L-Serine + Acetyl-CoA <=> O-Acetyl-L-serine + CoA (R00586, EC 2.3.1.30). Catalysed by serine O-acetyltransferase: B5M07_07820.
(2) O-Acetyl-L-serine + Hydrogen sulfide <=> L-Cysteine. O-Acetyl-L-serine + Hydrogen sulfide <=> L-Cysteine + Acetate (R00897, EC 2.5.1.47). Catalysed by cysteine synthase: B5M07_09075.

C10-C20 isoprenoid biosynthesis, bacteria (module M00364, complete in this genome):
(1) Dimethylallyl diphosphate + Isopentenyl diphosphate <=> Geranyl diphosphate. Dimethylallyl diphosphate + Isopentenyl diphosphate <=> Diphosphate + Geranyl diphosphate (R01658, EC 2.5.1.1). Catalysed by farnesyl diphosphate synthase: B5M07_01385.
(2) Geranyl diphosphate + Isopentenyl diphosphate <=> trans,trans-Farnesyl diphosphate. Geranyl diphosphate + Isopentenyl diphosphate <=> Diphosphate + trans,trans-Farnesyl diphosphate (R02003, EC 2.5.1.10). Catalysed by farnesyl diphosphate synthase: B5M07_01385.
(3) trans,trans-Farnesyl diphosphate + Isopentenyl diphosphate <=> Geranylgeranyl diphosphate. Reaction R02061. No gene is listed for this step.

Polyamine biosynthesis, arginine => ornithine => putrescine (module M00134, complete in this genome):
(1) L-Arginine <=> L-Ornithine. L-Arginine + H2O <=> L-Ornithine + Urea (R00551, EC 3.5.3.1). Catalysed by arginase: B5M07_10490.
(2) L-Ornithine <=> Putrescine. L-Ornithine <=> Putrescine + CO2 (R00670, EC 4.1.1.17). Catalysed by ornithine decarboxylase: B5M07_06175, B5M07_15405.

Glutathione biosynthesis, glutamate => glutathione (module M00118, complete in this genome):
(1) L-Glutamate <=> gamma-L-Glutamyl-L-cysteine. ATP + L-Glutamate + L-Cysteine <=> ADP + Orthophosphate + gamma-L-Glutamyl-L-cysteine (R00894, EC 6.3.2.2). Catalysed by glutamate---cysteine ligase: B5M07_14040; glutamate---cysteine ligase / carboxylate-amine ligase: B5M07_07945.
(2) gamma-L-Glutamyl-L-cysteine <=> Glutathione. ATP + gamma-L-Glutamyl-L-cysteine + Glycine <=> ADP + Orthophosphate + Glutathione (R00497, EC 6.3.2.3). Catalysed by glutathione synthase: B5M07_02850.

CAM (Crassulacean acid metabolism), light (module M00169, complete in this genome):
(1) (S)-Malate <=> Pyruvate + CO2. (S)-Malate + NADP+ <=> Pyruvate + CO2 + NADPH + H+ (R00216, EC 1.1.1.40). Catalysed by malate dehydrogenase (oxaloacetate-decarboxylating)(NADP+): B5M07_00435, B5M07_13490.
(2) Pyruvate <=> Phosphoenolpyruvate. ATP + Pyruvate + Orthophosphate <=> AMP + Phosphoenolpyruvate + Diphosphate (R00206, EC 2.7.9.1). Catalysed by pyruvate, orthophosphate dikinase: B5M07_11515.

Proline degradation, proline => glutamate (module M00970, complete in this genome):
(1) L-Proline <=> (S)-1-Pyrroline-5-carboxylate. L-Proline + Quinone <=> (S)-1-Pyrroline-5-carboxylate + Hydroquinone (R01253, EC 1.5.5.2). Catalysed by RHH-type transcriptional regulator, proline utilization regulon repressor / proline dehydrogenase / delta 1-pyrroline-5-carboxylate dehydrogenase: B5M07_06205.
(2) (S)-1-Pyrroline-5-carboxylate <=> L-Glutamate 5-semialdehyde. L-Glutamate 5-semialdehyde <=> (S)-1-Pyrroline-5-carboxylate + H2O (R03314). Non-enzymatic.
(3) L-Glutamate 5-semialdehyde <=> L-Glutamate. L-Glutamate 5-semialdehyde + NADP+ + H2O <=> L-Glutamate + NADPH + H+ (R13148, EC 1.2.1.88). Catalysed by RHH-type transcriptional regulator, proline utilization regulon repressor / proline dehydrogenase / delta 1-pyrroline-5-carboxylate dehydrogenase: B5M07_06205.

GDP-L-Fuc biosynthesis, GDP-Man => GDP-L-Fuc (module M01016, complete in this genome):
(1) GDP-mannose <=> GDP-4-dehydro-6-deoxy-D-mannose. GDP-mannose <=> GDP-4-dehydro-6-deoxy-D-mannose + H2O (R00888, EC 4.2.1.47). Catalysed by GDPmannose 4,6-dehydratase: B5M07_18820.
(2) GDP-4-dehydro-6-deoxy-D-mannose <=> GDP-L-fucose. GDP-L-fucose + NADP+ <=> GDP-4-dehydro-6-deoxy-D-mannose + NADPH + H+ (R05692, EC 1.1.1.271). Catalysed by GDP-L-fucose synthase: B5M07_18815.

UDP-GlcA/GalA biosynthesis, UDP-Glc => UDP-GlcA => UDP-GalA (module M00999, complete in this genome):
(1) UDP-glucose <=> UDP-glucuronate. UDP-glucose + H2O + 2 NAD+ <=> UDP-glucuronate + 2 NADH + 2 H+ (R00286, EC 1.1.1.22). Catalysed by UDPglucose 6-dehydrogenase: B5M07_02720, B5M07_17245.
(2) UDP-glucuronate <=> UDP-D-galacturonate (R01385, EC 5.1.3.6). Catalysed by UDP-glucuronate 4-epimerase: B5M07_12915.

UDP-Galf biosynthesis, UDP-Glc => UDP-Galf (module M01004, complete in this genome):
(1) UDP-glucose <=> UDP-alpha-D-galactose (R00291, EC 5.1.3.2). Catalysed by UDP-glucose 4-epimerase: B5M07_00185, B5M07_18760.
(2) UDP-alpha-D-galactose <=> UDP-alpha-D-galactofuranose (R00505, EC 5.4.99.9). Catalysed by UDP-galactopyranose mutase: B5M07_18805.

3-Hydroxypropionate bi-cycle (module M00376, partly present):
(1) Acetyl-CoA <=> Malonyl-CoA. Reaction R00742 (B5M07_07585, B5M07_15580, B5M07_15950, B5M07_07590), as in step 1 of module M00082.
(2) Malonyl-CoA <=> 3-Oxopropanoate. Reaction R00740. No gene is listed for this step.
(3) 3-Oxopropanoate <=> 3-Hydroxypropanoate. Reaction R09289. No gene is listed for this step.
(4) 3-Hydroxypropanoate <=> 3-Hydroxypropionyl-CoA. Reaction R09286. No gene is listed for this step.
(5) 3-Hydroxypropionyl-CoA <=> Propenoyl-CoA. 3-Hydroxypropionyl-CoA <=> Propenoyl-CoA + H2O (R03045, EC 4.2.1.17). Catalysed by 3-hydroxyacyl-CoA dehydrogenase / enoyl-CoA hydratase / 3-hydroxybutyryl-CoA epimerase: B5M07_13440.
(6) Propenoyl-CoA <=> Propanoyl-CoA. Propanoyl-CoA + NADP+ <=> Propenoyl-CoA + NADPH + H+ (R00919, EC 1.3.1.-). Catalysed by acrylyl-CoA reductase (NADPH): B5M07_09035.
(7) Propanoyl-CoA <=> (S)-Methylmalonyl-CoA. Reaction R01859 (B5M07_12445, B5M07_12470), as in step 12 of module M00373.
(8) (S)-Methylmalonyl-CoA <=> (R)-Methylmalonyl-CoA. Reaction R02765 (B5M07_02780), as in step 13 of module M00373.
(9) (R)-Methylmalonyl-CoA <=> Succinyl-CoA. Reaction R00833 (B5M07_12435), as in step 14 of module M00373.
(10) Succinyl-CoA <=> Succinate. Reaction R00406. No gene is listed for this step.
(11) Succinate <=> Fumarate. Reaction R02164 (B5M07_05010, B5M07_05020, B5M07_05000, B5M07_05005), as in step 8 of module M00009.
(12) Fumarate <=> (S)-Malate. Reaction R01082 (B5M07_08990), as in step 9 of module M00009.
(13) (S)-Malate <=> L-Malyl-CoA. Reaction R00406. No gene is listed for this step.
(14) L-Malyl-CoA <=> Acetyl-CoA + Glyoxylate. Reaction R00473 (B5M07_15575), as in step 10 of module M00373.
(15) From the product of step 6: Propanoyl-CoA <=> L-erythro-3-Methylmalyl-CoA. Reaction R00934 (B5M07_15575), as in step 9 of module M00373.
(16) L-erythro-3-Methylmalyl-CoA <=> 2-Methylfumaryl-CoA. Reaction R05076 (B5M07_04965), as in step 8 of module M00373.
(17) 2-Methylfumaryl-CoA <=> 3-Methylfumaryl-CoA. Reaction R09283. No gene is listed for this step.
(18) 3-Methylfumaryl-CoA <=> (3S)-Citramalyl-CoA. Reaction R09282. No gene is listed for this step.
(19) (3S)-Citramalyl-CoA <=> Acetyl-CoA + Pyruvate (R00237, EC 4.1.3.25). Catalysed by malyl-CoA/(S)-citramalyl-CoA lyase: B5M07_15575.

Reductive pentose phosphate cycle (Calvin cycle) (module M00165, partly present):
(1) CO2 + D-Ribulose 1,5-bisphosphate <=> 3-Phospho-D-glycerate. Reaction R00024. No gene is listed for this step.
(2) 3-Phospho-D-glycerate <=> 3-Phospho-D-glyceroyl phosphate. Reaction R01512 (B5M07_07845), as in step 4 of module M00003.
(3) 3-Phospho-D-glyceroyl phosphate <=> D-Glyceraldehyde 3-phosphate. Reaction R01061 (B5M07_04165, B5M07_04845, B5M07_07970), as in step 5 of module M00003.
(4) D-Glyceraldehyde 3-phosphate <=> Glycerone phosphate. Reaction R01015 (B5M07_10750), as in step 6 of module M00003.
(5) D-Glyceraldehyde 3-phosphate + Glycerone phosphate <=> D-Fructose 1,6-bisphosphate. Reaction R01068 (B5M07_08970), as in step 7 of module M00003.
(6) D-Fructose 1,6-bisphosphate <=> D-Fructose 6-phosphate. Reaction R00762 (B5M07_11685), as in step 8 of module M00003.
(7) D-Fructose 6-phosphate + D-Glyceraldehyde 3-phosphate <=> D-Erythrose 4-phosphate + D-Xylulose 5-phosphate. Reaction R01067 (B5M07_07980), as in step 8 of module M00004.
(8) D-Erythrose 4-phosphate + Glycerone phosphate <=> Sedoheptulose 1,7-bisphosphate. Sedoheptulose 1,7-bisphosphate <=> Glycerone phosphate + D-Erythrose 4-phosphate (R01829, EC 4.1.2.13). Catalysed by fructose-bisphosphate aldolase, class I: B5M07_08970.
(9) From the product of step 7: D-Erythrose 4-phosphate + D-Fructose 6-phosphate <=> Sedoheptulose 7-phosphate + D-Glyceraldehyde 3-phosphate. Reaction R08575 (B5M07_13260), as in step 7 of module M00004.
(10) From the product of step 8: Sedoheptulose 1,7-bisphosphate <=> Sedoheptulose 7-phosphate. Sedoheptulose 1,7-bisphosphate + H2O <=> Sedoheptulose 7-phosphate + Orthophosphate (R01845, EC 3.1.3.11, 3.1.3.37). Catalysed by fructose-1,6-bisphosphatase II / sedoheptulose-1,7-bisphosphatase: B5M07_11685.
(11) Sedoheptulose 7-phosphate + D-Glyceraldehyde 3-phosphate <=> D-Ribose 5-phosphate + D-Xylulose 5-phosphate. Reaction R01641 (B5M07_07980), as in step 6 of module M00004.
(12) D-Ribose 5-phosphate <=> D-Ribulose 5-phosphate. Reaction R01056 (B5M07_11650, B5M07_08000), as in step 5 of module M00004.
(13) From the product of step 11: D-Xylulose 5-phosphate <=> D-Ribulose 5-phosphate. Reaction R01529 (B5M07_03495), as in step 4 of module M00004.
(14) D-Ribulose 5-phosphate <=> D-Ribulose 1,5-bisphosphate. Reaction R01523. No gene is listed for this step.

Cobalamin biosynthesis, anaerobic, uroporphyrinogen III => sirohydrochlorin => cobyrinate a,c-diamide (module M00924, partly present):
(1) Uroporphyrinogen III <=> Precorrin 2. Reaction R03194 (B5M07_10760, B5M07_19225, B5M07_16110), as in step 1 of module M00925.
(2) Precorrin 2 <=> Sirohydrochlorin. Precorrin 2 + NAD+ <=> Sirohydrochlorin + NADH + H+ (R03947, EC 1.3.1.76). Catalysed by uroporphyrin-III C-methyltransferase / precorrin-2 dehydrogenase / sirohydrochlorin ferrochelatase: B5M07_10760, B5M07_19225.
(3) Sirohydrochlorin <=> Cobalt-sirohydrochlorin. Reaction R05807. No gene is listed for this step.
(4) Cobalt-sirohydrochlorin <=> Cobalt-factor III. Cobalt-sirohydrochlorin + S-Adenosyl-L-methionine <=> Cobalt-factor III + S-Adenosyl-L-homocysteine (R05808, EC 2.1.1.151). Catalysed by precorrin-2/cobalt-factor-2 C20-methyltransferase: B5M07_16145.
(5) Cobalt-factor III <=> Cobalt-precorrin 4. S-Adenosyl-L-methionine + Cobalt-factor III + Reduced acceptor <=> S-Adenosyl-L-homocysteine + Cobalt-precorrin 4 + Acceptor (R11580, EC 2.1.1.272). Catalysed by precorrin-3B C17-methyltransferase / cobalt-factor III methyltransferase: B5M07_16140.
(6) Cobalt-precorrin 4 <=> Cobalt-precorrin 5A. Cobalt-precorrin 4 + S-Adenosyl-L-methionine <=> Cobalt-precorrin 5A + S-Adenosyl-L-homocysteine (R05810, EC 2.1.1.271). Catalysed by precorrin-4/cobalt-precorrin-4 C11-methyltransferase: B5M07_16120.
(7) Cobalt-precorrin 5A <=> Cobalt-precorrin 5B. Cobalt-precorrin 5A + H2O <=> Cobalt-precorrin 5B + Acetaldehyde (R07772, EC 3.7.1.12). Catalysed by cobalt-precorrin 5A hydrolase: B5M07_16125.
(8) Cobalt-precorrin 5B <=> Cobalt-precorrin 6. Reaction R07773. No gene is listed for this step.
(9) Cobalt-precorrin 6 <=> Cobalt-dihydro-precorrin 6. Cobalt-precorrin 6 + NADH + H+ <=> Cobalt-dihydro-precorrin 6 + NAD+ (R05812, EC 1.3.1.106). Catalysed by precorrin-6A/cobalt-precorrin-6A reductase: B5M07_08520, B5M07_16135.
(10) Cobalt-dihydro-precorrin 6 <=> Cobalt-precorrin 7. Cobalt-dihydro-precorrin 6 + S-Adenosyl-L-methionine <=> Cobalt-precorrin 7 + S-Adenosyl-L-homocysteine + CO2 (R07774, EC 2.1.1.196). Catalysed by precorrin-6B C5,15-methyltransferase / cobalt-precorrin-6B C5,C15-methyltransferase: B5M07_16130.
(11) Cobalt-precorrin 7 <=> Cobalt-precorrin 8. Cobalt-precorrin 7 + S-Adenosyl-L-methionine <=> Cobalt-precorrin 8 + S-Adenosyl-L-homocysteine (R07775, EC 2.1.1.289). Catalysed by precorrin-6B C5,15-methyltransferase / cobalt-precorrin-6B C5,C15-methyltransferase: B5M07_16130.
(12) Cobalt-precorrin 8 <=> Cobyrinate (R05814, EC 5.4.99.60). Catalysed by precorrin-8X/cobalt-precorrin-8 methylmutase: cobH.
